Exchange in Salmonella enterica subsp. enterica serovar Typhimurium str. LT2
Subsystem of salmonella_gem (brianjamesschmidt/gim3e), a genome-scale metabolic model of Salmonella enterica subsp. enterica serovar Typhimurium str. LT2. It holds 334 reactions.

1. E coli biomass objective function iAF1260   core  with 5981 GAM estimate (Ec_biomass_iAF1260_core_59p81M)
   0.2958 L-Arginine [cytoplasm] + 0.02617 dATP [cytoplasm] + 0.000223 2-Octaprenyl-6-hydroxyphenol [cytoplasm] + 0.02233 phosphatidylethanolamine-dihexadecanoyl-n-C160 [cytoplasm] + 0.000223 10-Formyltetrahydrofolate [cytoplasm] + 0.02617 dTTP [cytoplasm] + 0.02702 dCTP [cytoplasm] + 0.09474 L-Histidine [cytoplasm] + 0.007106 Fe2 [cytoplasm] + 0.4232 L-Valine [cytoplasm] + 0.04148 phosphatidylethanolamine-dihexadecanoyl-n-C160 [periplasm] + 0.2905 L-Isoleucine [cytoplasm] + 5.5e-05 Undecaprenyl-diphosphate [cytoplasm] + 0.2151 GTP [cytoplasm] + 0.2632 L-Glutamate [cytoplasm] + 54.462 H2O [cytoplasm] + 0.2411 L-Asparagine [cytoplasm] + 0.2411 L-Aspartate [cytoplasm] + 0.1537 L-Methionine [cytoplasm] + 0.5137 L-Alanine [cytoplasm] + 0.2632 L-Glutamine [cytoplasm] + 0.004737 Chloride [cytoplasm] + 0.09158 L-Cysteine [cytoplasm] + 0.1335 CTP [cytoplasm] + 0.1776 potassium [cytoplasm] + 0.04889 phosphatidylethanolamine-dihexadec-9enoyl-n-C161 [periplasm] + 0.6126 Glycine [cytoplasm] + 0.000576 Coenzyme-A [cytoplasm] + 0.000223 Protoheme [cytoplasm] + 0.004737 Calcium [cytoplasm] + 0.001831 Nicotinamide-adenine-dinucleotide [cytoplasm] + 0.000223 Siroheme [cytoplasm] + 0.003158 Zinc [cytoplasm] + 0.011843 Ammonium [cytoplasm] + 0.02702 dGTP [cytoplasm] + 0.3432 L-Lysine [cytoplasm] + 0.02632 phosphatidylethanolamine-dihexadec-9enoyl-n-C161 [cytoplasm] + 0.000223 5-6-7-8-Tetrahydrofolate [cytoplasm] + 0.003158 Molybdate-MoO4 [cytoplasm] + 0.003158 Co2 [cytoplasm] + 0.2537 L-Threonine [cytoplasm] + 0.05684 L-Tryptophan [cytoplasm] + 0.007895 magnesium [cytoplasm] + 0.2211 L-Proline [cytoplasm] + 0.000223 Pyridoxal-5-phosphate [cytoplasm] + 0.1759 L-Phenylalanine [cytoplasm] + 0.01389 two-disacharide-linked-murein-units-pentapeptide-crosslinked-tetrapeptide-A2pm-D-ala--middle-of-chain [periplasm] + 0.000223 Flavin-adenine-dinucleotide-oxidized [cytoplasm] + 0.003158 Mn2 [cytoplasm] + 59.984 ATP [cytoplasm] + 0.2158 L-Serine [cytoplasm] + 0.007106 Fe3 [cytoplasm] + 0.01945 KDO-2-lipid-IV-A [extracellular] + 0.1441 UTP [cytoplasm] + 0.000223 Riboflavin [cytoplasm] + 0.4505 L-Leucine [cytoplasm] + 0.000447 Nicotinamide-adenine-dinucleotide-phosphate [cytoplasm] + 0.003948 Sulfate [cytoplasm] + 0.003158 Cu2 [cytoplasm] + 0.1379 L-Tyrosine [cytoplasm] + 0.000223 5-10-Methylenetetrahydrofolate [cytoplasm] + 0.000223 S-Adenosyl-L-methionine [cytoplasm] + 0.000223 Thiamine-diphosphate [cytoplasm] -> 0.7739 Diphosphate [cytoplasm] + 59.81 ADP [cytoplasm] + 59.806 Phosphate [cytoplasm] + 59.81 H [cytoplasm] Closed in the default model.

2. 4 aminobenzoate extracellular to cytosol (ABZtex)
   4-Aminobenzoate [extracellular] <-> 4-Aminobenzoate [cytoplasm]

Boundary reactions, cytoplasm, leaves the system: 4-Hydroxy-benzyl-alcohol; 5-deoxyribose; 4-hydroxy-5-methyl-3-2H-furanone; Oxamate.

Boundary reactions, extracellular, leaves the system: Chitobiose; Pyridoxine; Pyridoxal; R-Propane-1-2-diol; S-Propane-1-2-diol; 1-4-alpha-D-glucan; 1-5-Diaminopentane; 2-3-Cyclic-AMP; 2-3-Cyclic-CMP; 2-3-Cyclic-GMP; 2-3-Cyclic-UMP; 2-3-diaminopropionate; meso-2-6-Diaminoheptanedioate; 2-Dehydro-3-deoxy-D-gluconate; 3-4-Dihydroxyphenylacetaldehyde; 3-AMP; 3-cmp; 3-GMP; 3-hydroxycinnamic-acid; 3-3-hydroxy-phenyl-propionate; 3-UMP; 4-Aminobutanoate; 4-Hydroxyphenylacetaldehyde; 5-Dehydro-D-gluconate; L-alanine-D-glutamate-meso-2-6-diaminoheptanedioate-D-alanine; L-alanine-D-glutamate-meso-2-6-diaminoheptanedioate; Acetate; Acetoacetate; Acetaldehyde; N-Acetyl-D-galactosamine-1-phosphate; N-Acetyl-D-galactosamine; N-Acetyl-D-glucosamine-1-phosphate; N-Acetyl-D-glucosamine; N-Acetyl-D-mannosamine; N-Acetylmuramate; N-Acetylneuraminate; 4-Amino-4-deoxy-L-arabinose-modified-core-oligosaccharide-lipid-A; O-Acetyl-L-serine; Adenine; Adenosylcobalamin; silver; Agmatine; 2-Oxoglutarate; beta-Alanine; D-Alanine; D-Alanyl-D-alanine; D-Allose; Allantoin; AMP; N-Acetyl-D-glucosamine-anhydrous-N-Acetylmuramic-acid; L-Arabinose; aerobactin-minus-Fe3; Aerobactin; L-Ascorbate; L-Asparagine; Butyrate-n-C40; butanesulfonate; Cobinamide; Cys-Gly; Choline; Citrate; Isocitrate; cis-Aconitate; CMP; core-oligosaccharide-lipid-A; coprogen; coprogen-unloaded-no-Fe-III-; L-Carnitine; Cytosine; Cu; Hydrogen-cyanide; Cyanate; D-Cysteine; L-Cysteine; Cytidine; dAMP; Decanoate-n-C100; dCMP; Dodecanoate-n-C120; dGMP; Deoxyguanosine; Dihydroxyacetone; dIMP; Deoxyinosine; Dimethyl-sulfide; Dimethyl-sulfoxide; Dopamine; dTMP; dUMP; Deoxyuridine; enterobacterial-common-antigen-x4-core-oligosaccharide-lipid-A; phosphoethanolamine-KDO-2-lipid-A; Enterochelin; Ethanolamine; ethanesulfonate; Ethanol; D-Fructose-6-phosphate; Formaldehyde; Fe-III-dicitrate; ferric-2-3-dihydroxybenzoylserine; Fe-III-hydroxamate; Fe-III-hydoxamate-unloaded; Ferrichrome; Ferrichrome-minus-Fe-III; Fe-enterobactin; ferroxamine; ferroxamine-minus-Fe-3; Formate; D-Fructose; fructoselysine; D-Fructuronate; L-Fucose; Fumarate; D-Glucose-1-phosphate; sn-Glycero-3-phosphocholine; sn-Glycero-3-phosphoethanolamine; Glycerophosphoglycerol; sn-Glycero-3-phospho-1-inositol; Glycerophosphoserine; D-Glucose-6-phosphate; alpha-D-Galactose-1-phosphate; beta-D-Galactose; D-Galactose; D-Galactarate; D-Galactonate; L-Galactonate; Galactitol; D-Galacturonate; D-Glucosamine-6-phosphate; D-Glucosamine; gamma-butyrobetaine; GDP; D-Gluconate; D-Glucarate; D-Glucuronate-1-phosphate; D-Glucuronate; L-Glutamine; D-Glyceraldehyde; Glycine-betaine; Glycerol-2-phosphate; Glycerol-3-phosphate; R-Glycerate; Glycerol; Glycolate; GMP; Guanosine; Oxidized-glutathione; Reduced-glutathione; GTP; Guanine.

Boundary reactions, extracellular, leaves the system: H2; Hydrogen-peroxide; Hydrogen-sulfide; hepta-acylated-core-oligosaccharide-lipid-A-E-coli; hepta-acylated-KDO-2-lipid-A; Hexadecanoate-n-C160; Hexadecenoate-n-C161; L-Homoserine; Hexanoate-n-C60; L-Idonate; IMP; Indole; myo-Inositol; Isethionic-acid; KDO-2-lipid-IV-A; D-Lactate; L-Lactate; Lactose; cold-adapted-KDO-2-lipid-A; KDO-2-lipid-A; L-Lyxose; D-Malate; L-Malate; Maltose; Maltohexaose; Maltopentaose; Maltotriose; Maltotetraose; D-Mannose-6-phosphate; D-Mannose; 2-alpha-D-Mannosyl-D-glycerate; Melibiose; D-Methionine; L-methionine-R-sulfoxide; L-Methionine-Sulfoxide; myo-Inositol-hexakisphosphate; S-Methyl-L-methionine; D-Mannitol; methanesulfonate; Nitrous-oxide; Ammonium; nickel; NMN; Nitrite; Nitrate; Nitric-oxide; Superoxide-anion; octadecanoate-n-C180; octadecenoate-n-C181; octanoate-n-C80; Ornithine; Orotate; Oxaloacetate; Phenylacetaldehyde; Phenethylamine; Protoheme; Propionate-n-C30; Propanal; Phenylpropanoate; Phosphonate; L-Prolinylglycine; psicoselysine; O-Phospho-L-serine; Putrescine; Pyruvate; alpha-D-Ribose-5-phosphate; D-Ribose; L-Rhamnose; D-Sorbitol; D-Serine; Shikimate; sulfur-dioxide; Sulfite; Spermidine; Succinate; Sucrose; sulfoacetate; L-tartrate; Taurine; Thiocyanate; Thiamin; L-Threonine-O-3-phosphate; Thymine; trimethylamine; Trimethylamine-N-oxide; Trehalose; Thiosulfate; tetradecanoate-n-C140; tetradecenoate-n-C141; Tyramine; Phosphotyrosine; UDP-N-acetyl-D-glucosamine; UDP-N-acetyl-D-galactosamine; UDPglucose; UDPgalactose; UDP-D-glucuronate; UMP; Urea; Xanthine; Xanthosine-5-phosphate; Xanthosine; D-Xylose; L-Xylulose; 2-Aminoethylphosphonate; 4-Hydroxyphenylacetate; residual-atoms-of-reaction-DMBZIDSYN; O-antigen-x20-core-oligosaccharide-lipid-A; Salmochelin-S4; Salmochelin-S4-Fe-III; Salmochelin-SX; D-Tagatose; Aminoimidazole-riboside; Phosphoenolpyruvate; D-Glycerate-2-phosphate; 3-Phospho-D-glycerate; Tetrathionate; Formamide; D-tartrate; 4-Aminobenzoate; Ferrioxamine-B; Ferrioxamine-B-fe; Ferrioxamine-E; Ferrioxamine-E-fe; Ferrioxamine-G; Ferrioxamine-G-fe; 2-Deoxy-D-ribose.

Boundary reactions, extracellular, both ways: Adenosine; L-Alanine; L-Arginine; arsenite; L-Aspartate; Calcium; Cob-I-alamin; Cadmium; Chloride; CO2; Co2; Cu2; L-Cystine; Deoxyadenosine; Deoxycytidine; Fe2; Fe3; D-Glucose; L-Glutamate; Glycine; H2O; H; Hg2; L-Histidine; Hypoxanthine; L-Isoleucine; Inosine; potassium; L-Leucine; L-Lysine; L-Methionine; magnesium; Mn2; Molybdate-MoO4; Sodium; Nicotinate; O2; L-Phenylalanine; Phosphate; R-Pantothenate; L-Proline; L-Serine; Sulfate; L-Threonine; Thymidine; L-Tryptophan; tungstate; L-Tyrosine; Uracil; Uridine; L-Valine; Zinc.